Amino sugar and nucleotide sugar metabolism in Helicobacter pylori oki828
Subsystem of 1382926.3 (emmamglass/Bacterial_Pathogens_GENRE_Database), a genome-scale metabolic model of Helicobacter pylori oki828. It holds 18 reactions and 13 genes.
The model file names no subsystems; reactions are grouped by the subsystem or pathway that their identifiers have in BiGG, VMH, KEGG or MetaCyc, so a group may be only a fragment of its pathway.
The model names genes by KEGG entries, such as roc:HF520_08005. These are probably homologs, not this organism's own genes.

- H2O <-> N-Acetyl-D-glucosaminide in the cytosol. [1,4-(N-Acetyl-beta-D-glucosaminyl)]n glycanohydrolase (EC 3.2.1.14), encoded by roc:HF520_08005.
- H2O -> N-Acetyl-beta-D-glucosamine in the cytosol. [1,4-(N-Acetyl-beta-D-glucosaminyl)]n glycanohydrolase (EC 3.2.1.14), encoded by roc:HF520_08005.
- Chitobiose + H2O <-> 2 N-Acetyl-beta-D-glucosamine in the cytosol. chitobiose N-acetylglucosaminohydrolase (EC 3.2.1.52), encoded by gdj:Gdia_1396.
- UDP-2-acetamido-4-amino-2,4,6-trideoxy-beta-L-altrose + 2-Oxoglutarate <-> UDP-2-acetamido-2,6-dideoxy-beta-L-arabino-4-hexulose + L-Glutamate in the cytosol. Udp-4-Amino-4,6-Dideoxy-N-Acetyl-Beta-L-Altrosamine:2-Oxoglutarate Aminotransferase (EC 2.6.1.92), encoded by hpyh:HPOKI828_05405.
- CDP-4-dehydro-3,6-dideoxy-D-glucose + H2O + NAD <-> CDP-4-dehydro-6-deoxy-D-glucose + NADH + H+ in the cytosol. CDP-4-dehydro-3,6-dideoxy-D-glucose:NAD+ 3-oxydoreductase (EC 1.17.1.1), encoded by app:CAP2UW1_1324.
- H2O + NADP + CDP-4-dehydro-3,6-dideoxy-D-glucose <-> NADPH + H+ + CDP-4-dehydro-6-deoxy-D-glucose in the cytosol. CDP-4-dehydro-3,6-dideoxy-D-glucose:NADP+ 3-oxydoreductase (EC 1.17.1.1), encoded by app:CAP2UW1_1324.
- NADP + UDP-MurNAc <-> UDP-N-acetylglucosamine enolpyruvate + NADPH + H+ in the cytosol. UDP-N-acetylmuramate:NADP+ oxidoreductase (EC 1.1.1.158, 1.3.1.98), encoded by hpyh:HPOKI828_07075.
- UDP-MurNAc + NAD <-> NADH + H+ + UDP-N-acetylglucosamine enolpyruvate in the cytosol. UDP-N-acetylmuramate:NADP+ oxidoreductase (EC 1.1.1.158, 1.3.1.98), encoded by hpyh:HPOKI828_07075.
- D-Glucosamine phosphate <-> D-Glucosamine1-phosphate in the cytosol. Phosphoglucosamine Mutase (EC 5.4.2.10), encoded by hpyh:HPOKI828_00440.
- Acetyl-CoA + D-Glucosamine1-phosphate -> CoA + H+ + N-Acetyl-D-glucosamine1-phosphate in the cytosol. Glucosamine-1-Phosphate N-Acetyltransferase (EC 2.3.1.157), encoded by hpyh:HPOKI828_03465.
- N-Acetyl-D-glucosamine1-phosphate + UTP <-> PPi + UDP-N-acetylglucosamine in the cytosol. Udp-N-Acetylglucosamine Diphosphorylase (EC 2.7.7.23), encoded by hpyh:HPOKI828_03465.
- UDP-N-acetylglucosamine -> UDP-2-acetamido-2,6-dideoxy-beta-L-arabino-4-hexulose + H2O in the cytosol. Udp-N-Acetylglucosamine Hydro-Lyase (Inverting; Udp-2-Acetamido-2,6-Dideoxy-Beta-L-Arabino-Hexos-4-Ulose-Forming) (EC 4.2.1.115), encoded by hpye:HPOKI154_04300.
- UDP-N-acetylglucosamine + Phosphoenolpyruvate -> UDP-N-acetylglucosamine enolpyruvate + Phosphate in the cytosol. Phosphoenolpyruvate:Udp-N-Acetyl-D-Glucosamine 1-Carboxyvinyl-Transferase (EC 2.5.1.7), encoded by hpyh:HPOKI828_03305.
- 5-acetamido-3,5-dideoxy-D-glycero-beta-D-galacto-non-2-ulopyranosonate + CTP -> CMP-N-acetylneuraminate + PPi + H+ in the cytosol. CTP:N-acetylneuraminate cytidylyltransferase (EC 2.7.7.43), encoded by cji:CJSA_1085.
- NeuNGc + CTP -> CMP-NeuNGc + PPi + H+ in the cytosol. Ctp:N-Glycoloylneuraminate Cytidylyltransferase (EC 2.7.7.43), encoded by cji:CJSA_1085.
- UDP-2,4-bis(acetamido)-2,4,6-trideoxy-beta-L-altropyranose + H2O <-> 2,4-Bis(acetamido)-2,4,6-trideoxy-beta-L-altropyranose + UDP in the cytosol. UDP-2,4-bis(acetamido)-2,4,6-trideoxy-beta-L-altropyranose hydrolase (EC 3.6.1.57), encoded by hpyh:HPOKI828_01745.
- 2,4-Bis(acetamido)-2,4,6-trideoxy-beta-L-altropyranose + H2O + Phosphoenolpyruvate -> 5,7-Bis(acetylamino)-3,5,7,9-tetradeoxy-L-glycero-alpha-L-manno-2-nonulopyranosonic acid + Phosphate in the cytosol. phosphoenolpyruvate:2,4-bis(acetylamino)-2,4,6-trideoxy-beta-L-altropyranose transferase (phosphate-hydrolysing, 2,7-acetylamino-transfering, 2-carboxy-2-oxoethyl-forming) (EC 2.5.1.97), encoded by hpyd:HPOKI128_00980.
- 5,7-Bis(acetylamino)-3,5,7,9-tetradeoxy-L-glycero-alpha-L-manno-2-nonulopyranosonic acid + CTP -> CMP-5,7-diacetamido-3,5,7,9-tetradeoxy-L-glycero-alpha-L-manno-non-2-ulopyranosonate + PPi + H+ in the cytosol. CTP:pseudaminate cytidylyltransferase (EC 2.7.7.81), encoded by hpyd:HPOKI128_01740.

Genes: hpyd:HPOKI128_01740, roc:HF520_08005, gdj:Gdia_1396, hpyh:HPOKI828_05405, app:CAP2UW1_1324, hpyh:HPOKI828_07075, hpye:HPOKI154_04300, hpyd:HPOKI128_00980, hpyh:HPOKI828_00440, hpyh:HPOKI828_03305, cji:CJSA_1085, hpyh:HPOKI828_01745, hpyh:HPOKI828_03465